Propanoate metabolism - Helicobacter pylori ELS37
KEGG pathway hpe00640
Organism: Helicobacter pylori ELS37 (Prokaryotes > Bacteria > Campylobacterota > Helicobacter)
Projected from a reference pathway through KEGG orthologs, so not all of it need apply to this organism.
Class: Metabolism > Carbohydrate metabolism

## Reactions
- (Z)-But-2-ene-1,2,3-tricarboxylate <=> (2S,3R)-3-Hydroxybutane-1,2,3-tricarboxylate. (2S,3R)-3-Hydroxybutane-1,2,3-tricarboxylate <=> (Z)-But-2-ene-1,2,3-tricarboxylate + H2O (R04425, EC 4.2.1.99). Catalysed by aconitate hydratase 2 / 2-methylisocitrate dehydratase: HPELS_02615.
- Propanoyl-CoA <=> Propionyladenylate. Propionyladenylate + CoA <=> AMP + Propanoyl-CoA (R00926, EC 6.2.1.1). Catalysed by acetyl-CoA synthetase: HPELS_04740.
- Propionyladenylate <=> Propanoate. ATP + Propanoate <=> Diphosphate + Propionyladenylate (R01354, EC 6.2.1.1). Catalysed by acetyl-CoA synthetase: HPELS_04740.
- Propanoyl-CoA => 2-Oxobutanoate. 2 Oxidized ferredoxin + 2-Oxobutanoate + CoA <=> 2 Reduced ferredoxin + Propanoyl-CoA + CO2 + 2 H+ (R01199, EC 1.2.7.1). Catalysed by pyruvate ferredoxin oxidoreductase alpha subunit: porA (HPELS_01120); pyruvate ferredoxin oxidoreductase beta subunit: HPELS_01115; pyruvate ferredoxin oxidoreductase delta subunit: porD (HPELS_01125).
- Acetyl-CoA => Malonyl-CoA. ATP + Acetyl-CoA + HCO3- <=> ADP + Orthophosphate + Malonyl-CoA (R00742, EC 6.4.1.2). Catalysed by acetyl-CoA carboxylase, biotin carboxylase subunit: HPELS_01270; acetyl-CoA carboxylase carboxyl transferase subunit alpha: HPELS_03785; acetyl-CoA carboxylase carboxyl transferase subunit beta: HPELS_01750; acetyl-CoA carboxylase biotin carboxyl carrier protein: HPELS_01275.
